Phosphonate and phosphinate metabolism in Prosthecochloris aestuarii (strain DSM 271 / SK 413)
Subsystem of Path2Models BMID000000140547, a genome-scale metabolic model of Prosthecochloris aestuarii (strain DSM 271 / SK 413). It holds 1 reaction and 1 gene.
The model assigns no subsystems; reactions are grouped by the KEGG pathway of their KEGG reaction, so a group may be only a fragment of its pathway. Arrows are two-way because the pipeline did not curate directions.

reaction | equation | compartment | EC | gene rule | PMID
MNXR6705_i: Phosphonoacetate phosphonohydrolase | H2O + hydrogen phosphonatoacetate(2-) <-> H(+) + acetate + phosphate | intracellular | 3.11.1.2 | Paes_0089 | -